Pathway: Metabolic pathways - Escherichia coli O25b:K100:H4-ST131 EC958 (UPEC) (part 8 of 10)
KEGG pathway ecos01100
Organism: Escherichia coli O25b:K100:H4-ST131 EC958 (UPEC) (Prokaryotes > Bacteria > Enterobacteria > Escherichia)
Projected from a reference pathway through KEGG orthologs, so not all of it need apply to this organism.

[Further reactions]
* D-Fructose <=> D-Fructose 1-phosphate. Protein N(pi)-phospho-L-histidine + D-Fructose <=> Protein histidine + D-Fructose 1-phosphate (R03232, EC 2.7.1.202). Catalysed by fructose PTS system EIIA component: EC958_4069; fructose PTS system EIIB component: EC958_4068; fructose PTS system EIIBC or EIIC component: fruA (EC958_2503), EC958_4067.
* alpha-D-Glucose <=> beta-D-Glucose (R01602, EC 5.1.3.3). Catalysed by aldose 1-epimerase: galM, yphB, EC958_4359.
* beta-D-Glucose <=> beta-D-Glucose 6-phosphate. ATP + beta-D-Glucose <=> ADP + beta-D-Glucose 6-phosphate (R01600, EC 2.7.1.2). Catalysed by glucokinase: EC958_5009.
* alpha-D-Glucose 6-phosphate <=> alpha-D-Glucose. Protein N(pi)-phospho-L-histidine + D-Glucose <=> Protein histidine + alpha-D-Glucose 6-phosphate (R02738, EC 2.7.1.199). Catalysed by sugar PTS system EIIA component: EC958_2744; glucose PTS system EIICB or EIICBA component: EC958_1297; maltose/glucose PTS system EIICB component: malX (EC958_1842), EC958_3116; glucose PTS system EIICBA or EIICB component: EC958_4294.
* CTP <=> CMP. CTP + H2O <=> CMP + Diphosphate (R00515, EC 3.6.1.65, 3.6.1.9, 3.6.1.-). Catalysed by nucleoside triphosphate diphosphatase: mazG; nucleoside triphosphate pyrophosphatase: yhdE (EC958_3639); (d)CTP diphosphatase: nudG (EC958_1980).
* CMP <=> Cytosine. CMP + H2O <=> Cytosine + D-Ribose 5-phosphate (R00510, EC 3.2.2.10). Catalysed by pyrimidine/purine-5'-nucleotide nucleosidase: ygdH.
* CMP <=> Cytidine. CMP + H2O <=> Cytidine + Orthophosphate (R00511, EC 3.1.3.5, 3.1.3.-). Catalysed by 5'-nucleotidase: nagD; 5'/3'-nucleotidase: surE; pyrimidine 5'-nucleotidase: yjjG (EC958_0102); 5'-nucleotidase / UDP-sugar diphosphatase: ushA.
* Cytidine <=> Uridine. Cytidine + H2O <=> Uridine + Ammonia (R01878, EC 3.5.4.5). Catalysed by cytidine deaminase: EC958_2480.
* Uridine <=> Uracil. Uridine + H2O <=> Uracil + D-Ribose (R01080, EC 3.2.2.8). Catalysed by pyrimidine-specific ribonucleoside hydrolase: ybeK (EC958_0769); ribosylpyrimidine nucleosidase: yeiK (EC958_2498); non-specific riboncleoside hydrolase: yaaF (EC958_0162).
* Uracil <=> Cytosine. Cytosine + H2O <=> Uracil + Ammonia (R00974, EC 3.5.4.1). Catalysed by cytosine/creatinine deaminase: codA (EC958_0485).
* Uracil <=> Pseudouridine 5'-phosphate. Uracil + D-Ribose 5-phosphate <=> Pseudouridine 5'-phosphate + H2O (R01055, EC 4.2.1.70). Catalysed by pseudouridylate synthase: yeiN (EC958_2501).
* Cytidine <=> Cytosine. Cytidine + H2O <=> Cytosine + D-Ribose (R02137, EC 3.2.2.8). Catalysed by pyrimidine-specific ribonucleoside hydrolase: ybeK; ribosylpyrimidine nucleosidase: yeiK; non-specific riboncleoside hydrolase: yaaF.
* Cytidine <=> Cytosine. Cytidine + Orthophosphate <=> Cytosine + alpha-D-Ribose 1-phosphate (R02296, EC 2.4.2.2). Catalysed by purine/pyrimidine-nucleoside phosphorylase: yaiE.
* CMP <=> Cytidine. ATP + Cytidine <=> ADP + CMP (R00513, EC 2.7.1.48). Catalysed by uridine kinase: EC958_2406.
* CMP <=> Cytidine. UTP + Cytidine <=> UDP + CMP (R00516). Catalysed by uridine kinase: EC958_2406.
* CMP <=> Cytidine. GTP + Cytidine <=> GDP + CMP (R00517, EC 2.7.1.48). Catalysed by uridine kinase: EC958_2406.
* CMP <=> Cytidine. dATP + Cytidine <=> dADP + CMP (R01548). Catalysed by uridine kinase: EC958_2406.
* CMP <=> Cytidine. dGTP + Cytidine <=> dGDP + CMP (R02091). Catalysed by uridine kinase: EC958_2406.
* CMP <=> Cytidine. dCTP + Cytidine <=> dCDP + CMP (R02371). Catalysed by uridine kinase: EC958_2406.
* CMP <=> Cytidine. dUTP + Cytidine <=> dUDP + CMP (R02372). Catalysed by uridine kinase: EC958_2406.
* CDP <=> CMP. ATP + CMP <=> ADP + CDP (R00512, EC 2.7.4.25). Catalysed by CMP/dCMP kinase: EC958_1120.
* dCTP <=> dCMP. dCTP + H2O <=> dCMP + Diphosphate (R01668, EC 3.6.1.65). Catalysed by (d)CTP diphosphatase: nudG.
* dCTP <=> dUTP. dCTP + H2O <=> dUTP + Ammonia (R02325, EC 3.5.4.13). Catalysed by dCTP deaminase: EC958_2405.
* dUDP <=> dUMP. ATP + dUMP <=> ADP + dUDP (R02098, EC 2.7.4.9). Catalysed by dTMP kinase: EC958_1294.
* dUTP <=> UTP. UTP + Formate <=> dUTP + CO2 + H2O (R11635, EC 1.1.98.6). Catalysed by ribonucleoside-triphosphate reductase (formate): nrdD.
* CTP <=> dCTP. CTP + Formate <=> dCTP + CO2 + H2O (R11636, EC 1.1.98.6). Catalysed by ribonucleoside-triphosphate reductase (formate): nrdD.
* L-Serine <=> D-Serine (R00589, EC 5.1.1.10). Catalysed by amino-acid racemase: ygeA.
* D-Serine <=> Pyruvate. D-Serine <=> Pyruvate + Ammonia (R00221, EC 4.3.1.18). Catalysed by D-serine dehydratase: EC958_2695.
* L-Serine <=> Dehydroalanine. L-Serine <=> Dehydroalanine + H2O (R00590, EC 4.3.1.17). Catalysed by L-serine dehydratase: sdaA, sdaB, tdcG.
* L-Serine <=> 5,10-Methylenetetrahydromethanopterin. L-Serine + 5,6,7,8-Tetrahydromethanopterin <=> 5,10-Methylenetetrahydromethanopterin + Glycine + H2O (R09099, EC 2.1.2.1). Catalysed by glycine hydroxymethyltransferase: glyA.
* D-Glycerate <=> 2-Hydroxy-3-oxopropanoate. D-Glycerate + NAD+ <=> 2-Hydroxy-3-oxopropanoate + NADH + H+ (R01745, EC 1.1.1.60). Catalysed by 2-hydroxy-3-oxopropionate reductase: ybbQ (EC958_0648), yhaE (EC958_3526).
* D-Glycerate <=> 2-Hydroxy-3-oxopropanoate. D-Glycerate + NADP+ <=> 2-Hydroxy-3-oxopropanoate + NADPH + H+ (R01747, EC 1.1.1.60). Catalysed by 2-hydroxy-3-oxopropionate reductase: ybbQ, yhaE.
* Chitin <=> N-Acetyl-D-glucosamine. Chitin + H2O <=> N-Acetyl-D-glucosamine + Chitin (R01206, EC 3.2.1.14). Catalysed by bifunctional chitinase/lysozyme: yheB (EC958_3732).
* Chitin <=> Chitobiose. Chitin + H2O <=> Chitobiose + Chitin (R02334, EC 3.2.1.14). Catalysed by bifunctional chitinase/lysozyme: yheB.
* Chitobiose <=> N-Acetyl-D-glucosamine. Chitobiose + H2O <=> 2 N-Acetyl-D-glucosamine (R00022, EC 3.2.1.52). Catalysed by beta-N-acetylhexosaminidase: ycfO (EC958_1304).
* Uroporphyrinogen I <=> Coproporphyrinogen I. Uroporphyrinogen I <=> Coproporphyrinogen I + 4 CO2 (R04972, EC 4.1.1.37). Catalysed by uroporphyrinogen decarboxylase: hemE.
* Heme <=> Heme O. Heme + H2O + trans,trans-Farnesyl diphosphate <=> Heme O + Diphosphate (R07411, EC 2.5.1.141). Catalysed by heme o synthase: cyoE (EC958_0566).
* Hydroxyproline <=> L-1-Pyrroline-3-hydroxy-5-carboxylate. Hydroxyproline + NAD+ <=> L-1-Pyrroline-3-hydroxy-5-carboxylate + NADH + H+ (R03291, EC 1.5.1.2). Catalysed by pyrroline-5-carboxylate reductase: proC.
* Hydroxyproline <=> L-1-Pyrroline-3-hydroxy-5-carboxylate. Hydroxyproline + NADP+ <=> L-1-Pyrroline-3-hydroxy-5-carboxylate + NADPH + H+ (R03293, EC 1.5.1.2). Catalysed by pyrroline-5-carboxylate reductase: proC.
* alpha-D-Ribose 1-phosphate <=> D-Ribose 5-phosphate (R01057, EC 5.4.2.2, 5.4.2.7). Catalysed by phosphoglucomutase: EC958_0806; phosphopentomutase: deoB (EC958_0113), yhfW (EC958_3771).
* UMP <=> UTP. UTP + H2O <=> UMP + Diphosphate (R00662, EC 3.6.1.9, 3.6.1.-). Catalysed by nucleoside triphosphate diphosphatase: mazG; nucleoside triphosphate pyrophosphatase: yhdE; UTP pyrophosphatase: ygjP (EC958_3491).
* UMP <=> Uridine. UMP + H2O <=> Uridine + Orthophosphate (R00963, EC 3.1.3.5, 3.1.3.-). Catalysed by 5'-nucleotidase: nagD; 5'/3'-nucleotidase: surE; pyrimidine 5'-nucleotidase: yjjG; 5'-nucleotidase / UDP-sugar diphosphatase: ushA.
* UMP <=> Uracil. UMP + Diphosphate <=> Uracil + 5-Phospho-alpha-D-ribose 1-diphosphate (R00966, EC 2.4.2.9). Catalysed by uracil phosphoribosyltransferase: EC958_2803.
* UMP <=> Uridine. UTP + Uridine <=> UDP + UMP (R00967). Catalysed by uridine kinase: EC958_2406.
* UMP <=> Uridine. GTP + Uridine <=> GDP + UMP (R00968, EC 2.7.1.48). Catalysed by uridine kinase: EC958_2406.
* UMP <=> Uridine. ITP + Uridine <=> IDP + UMP (R00970). Catalysed by uridine kinase: EC958_2406.
* UMP <=> Uridine. dGTP + Uridine <=> dGDP + UMP (R01880). Catalysed by uridine kinase: EC958_2406.
* UMP <=> Uridine. dTTP + Uridine <=> dTDP + UMP (R02097). Catalysed by uridine kinase: EC958_2406.
* UMP <=> Uridine. dCTP + Uridine <=> dCDP + UMP (R02327). Catalysed by uridine kinase: EC958_2406.
* UMP <=> Uridine. dUTP + Uridine <=> dUDP + UMP (R02332). Catalysed by uridine kinase: EC958_2406.
* UMP <=> Uracil. UMP + H2O <=> Uracil + D-Ribose 5-phosphate (R12955, EC 3.2.2.10). Catalysed by pyrimidine/purine-5'-nucleotide nucleosidase: ygdH.
* Riboflavin <=> FMN. FMN + H2O <=> Riboflavin + Orthophosphate (R00548, EC 3.1.3.102, 3.1.3.2). Catalysed by 4-phytase / acid phosphatase: appA (EC958_1185); acid phosphatase (class B): aphA (EC958_4525); FMN hydrolase / 5-amino-6-(5-phospho-D-ribitylamino)uracil phosphatase: ybjI; FMN hydrolase / 5-amino-6-(5-phospho-D-ribitylamino)uracil phosphatase: yigB.
* Thiamin diphosphate <=> Thiamin monophosphate. Thiamin diphosphate + H2O <=> Thiamin monophosphate + Orthophosphate (R00615, EC 3.6.1.-). Catalysed by ribosome biogenesis GTPase / thiamine phosphate phosphatase: yjeQ.
* Thiamin diphosphate <=> Thiamin triphosphate. Thiamin diphosphate + ADP <=> Thiamin triphosphate + AMP (R11319, EC 2.7.4.3). Catalysed by adenylate kinase: EC958_0613.
* Inositol 1-phosphate <=> myo-Inositol. Inositol 1-phosphate + H2O <=> myo-Inositol + Orthophosphate (R01185, EC 3.1.3.25). Catalysed by myo-inositol-1(or 4)-monophosphatase: suhB.
* Menaquinone <=> Menaquinol. Menaquinone + H+ + NADH <=> Menaquinol + NAD+ (R02964, EC 1.6.5.2). Catalysed by NAD(P)H dehydrogenase (quinone): wrbA (EC958_1201), EC958_3011; NAD(P)H dehydrogenase (quinone): ytfG (EC958_4706).
* 2-Polyprenyl-6-methoxyphenol <=> 2-Polyprenyl-6-methoxy-1,4-benzoquinone. 2-Polyprenyl-6-methoxyphenol + Oxygen <=> 2-Polyprenyl-6-methoxy-1,4-benzoquinone + H2O (R08773, EC 1.14.13.-). Catalysed by 2-octaprenyl-6-methoxyphenol hydroxylase: ubiH.
* 2-Polyprenyl-6-methoxy-1,4-benzoquinone <=> 2-Polyprenyl-3-methyl-6-methoxy-1,4-benzoquinone. 2-Polyprenyl-6-methoxy-1,4-benzoquinone + S-Adenosyl-L-methionine <=> 2-Polyprenyl-3-methyl-6-methoxy-1,4-benzoquinone + S-Adenosyl-L-homocysteine (R08774). Catalysed by demethylmenaquinone methyltransferase / 2-methoxy-6-polyprenyl-1,4-benzoquinol methylase: ubiE.
* 2-Polyprenyl-3-methyl-6-methoxy-1,4-benzoquinone <=> 2-Polyprenyl-3-methyl-5-hydroxy-6-methoxy-1,4-benzoquinone. 2-Polyprenyl-3-methyl-6-methoxy-1,4-benzoquinone + Reduced acceptor + Oxygen <=> 2-Polyprenyl-3-methyl-5-hydroxy-6-methoxy-1,4-benzoquinone + Acceptor + H2O (R08775, EC 1.14.13.-). Catalysed by 3-demethoxyubiquinol 3-hydroxylase: yleB.
* Links Ubiquinol and Ubiquinone. 2 Ubiquinol + Oxygen + 4 H+ <=> 2 Ubiquinone + 2 H2O + 4 H+ (R11325, EC 7.1.1.7). Catalysed by cytochrome bd ubiquinol oxidase subunit I: cydA (EC958_0850), appC (EC958_1183); cytochrome bd ubiquinol oxidase subunit II: cydB (EC958_0851), appB (EC958_1184).
* Links Ubiquinol and Ubiquinone. 2 Ubiquinol + Oxygen + 8 H+ <=> 2 Ubiquinone + 2 H2O + 8 H+ (R11335, EC 7.1.1.3). Catalysed by cytochrome o ubiquinol oxidase subunit II: cyoA (EC958_0570); cytochrome o ubiquinol oxidase subunit I: cyoB (EC958_0569).
* meso-2,6-Diaminoheptanedioate <=> UDP-N-acetylmuramoyl-L-alanyl-gamma-D-glutamyl-meso-2,6-diaminopimelate. ATP + UDP-N-acetylmuramoyl-L-alanyl-D-glutamate + meso-2,6-Diaminoheptanedioate <=> ADP + Orthophosphate + UDP-N-acetylmuramoyl-L-alanyl-gamma-D-glutamyl-meso-2,6-diaminopimelate (R02788, EC 6.3.2.13). Catalysed by UDP-N-acetylmuramoyl-L-alanyl-D-glutamate--2,6-diaminopimelate ligase: murE (EC958_0225).
* UDP-N-acetylmuramoyl-L-alanyl-gamma-D-glutamyl-meso-2,6-diaminopimelate <=> UDP-N-acetylmuramoyl-L-alanyl-D-glutamyl-6-carboxy-L-lysyl-D-alanyl-D-alanine. ATP + UDP-N-acetylmuramoyl-L-alanyl-gamma-D-glutamyl-meso-2,6-diaminopimelate + D-Alanyl-D-alanine <=> ADP + Orthophosphate + UDP-N-acetylmuramoyl-L-alanyl-D-glutamyl-6-carboxy-L-lysyl-D-alanyl-D-alanine (R04617, EC 6.3.2.10). Catalysed by UDP-N-acetylmuramoyl-tripeptide--D-alanyl-D-alanine ligase: murF (EC958_0226).
* UDP-N-acetylmuramoyl-L-alanyl-D-glutamyl-6-carboxy-L-lysyl-D-alanyl-D-alanine <=> Undecaprenyl-diphospho-N-acetylmuramoyl-L-alanyl-D-glutamyl-meso-2,6-diaminopimeloyl-D-alanyl-D-alanine. UDP-N-acetylmuramoyl-L-alanyl-D-glutamyl-6-carboxy-L-lysyl-D-alanyl-D-alanine + di-trans,poly-cis-Undecaprenyl phosphate <=> UMP + Undecaprenyl-diphospho-N-acetylmuramoyl-L-alanyl-D-glutamyl-meso-2,6-diaminopimeloyl-D-alanyl-D-alanine (R05630, EC 2.7.8.13). Catalysed by phospho-N-acetylmuramoyl-pentapeptide-transferase: mraY (EC958_0227).
* Undecaprenyl-diphospho-N-acetylmuramoyl-L-alanyl-D-glutamyl-meso-2,6-diaminopimeloyl-D-alanyl-D-alanine <=> Undecaprenyl-diphospho-N-acetylmuramoyl-(N-acetylglucosamine)-L-alanyl-D-glutamyl-meso-2,6-diaminopimeloyl-D-alanyl-D-alanine. Undecaprenyl-diphospho-N-acetylmuramoyl-L-alanyl-D-glutamyl-meso-2,6-diaminopimeloyl-D-alanyl-D-alanine + UDP-N-acetyl-alpha-D-glucosamine <=> Undecaprenyl-diphospho-N-acetylmuramoyl-(N-acetylglucosamine)-L-alanyl-D-glutamyl-meso-2,6-diaminopimeloyl-D-alanyl-D-alanine + UDP (R05032, EC 2.4.1.227). Catalysed by UDP-N-acetylglucosamine--N-acetylmuramyl-(pentapeptide) pyrophosphoryl-undecaprenol N-acetylglucosamine transferase: murG (EC958_0230).
* UDP-glucose <=> D-Glucose 1-phosphate. UDP-glucose + H2O <=> UMP + D-Glucose 1-phosphate (R00287, EC 3.6.1.9). Catalysed by nucleoside triphosphate diphosphatase: mazG.
* Sucrose <=> D-Glucose + D-Fructose. Sucrose + H2O <=> D-Fructose + D-Glucose (R00801, EC 3.2.1.20, 3.2.1.26). Catalysed by alpha-glucosidase: malZ (EC958_0541), EC958_4077; beta-fructofuranosidase: EC958_3044.
* alpha,alpha-Trehalose <=> D-Glucose. alpha,alpha-Trehalose + H2O <=> 2 D-Glucose (R00010, EC 3.2.1.28). Catalysed by alpha,alpha-trehalase: treA (EC958_1441), treF (EC958_3923).
* UDP-glucose <=> alpha,alpha'-Trehalose 6-phosphate. UDP-glucose + alpha-D-Glucose 6-phosphate <=> UDP + alpha,alpha'-Trehalose 6-phosphate (R02737, EC 2.4.1.15). Catalysed by trehalose 6-phosphate synthase: otsA (EC958_2116).
* alpha,alpha'-Trehalose 6-phosphate <=> D-Glucose. H2O + alpha,alpha'-Trehalose 6-phosphate <=> D-Glucose + D-Glucose 6-phosphate (R00837, EC 3.2.1.93). Catalysed by trehalose-6-phosphate hydrolase: treC (EC958_4732).
* alpha,alpha'-Trehalose 6-phosphate <=> alpha,alpha-Trehalose. alpha,alpha'-Trehalose 6-phosphate + H2O <=> alpha,alpha-Trehalose + Orthophosphate (R02778, EC 3.1.3.12). Catalysed by trehalose 6-phosphate phosphatase: otsB (EC958_2117).
* UDP-glucose <=> Cellulose. UDP-glucose + Cellulose <=> UDP + Cellulose (R02889, EC 2.4.1.12). Catalysed by cellulose synthase (UDP-forming): yhjO (EC958_3938).
* Cellobiose <=> D-Glucose. Cellobiose + H2O <=> 2 D-Glucose (R00306, EC 3.2.1.21). Catalysed by beta-glucosidase: bglX.
* Cellodextrin <=> Cellobiose. Cellodextrin + (n-2) H2O <=> (n-2) D-Glucose + Cellobiose (R02887, EC 3.2.1.21). Catalysed by beta-glucosidase: bglX.
* beta-D-Glucoside <=> D-Glucose. beta-D-Glucoside + H2O <=> D-Glucose + ROH (R03527, EC 3.2.1.21). Catalysed by beta-glucosidase: bglX.
* D-Glucarate <=> 5-Dehydro-4-deoxy-D-glucarate. D-Glucarate <=> 5-Dehydro-4-deoxy-D-glucarate + H2O (R02752, EC 4.2.1.40). Catalysed by glucarate dehydratase: gudD (EC958_3054).
* 5-Dehydro-4-deoxy-D-glucarate <=> 2-Hydroxy-3-oxopropanoate. 5-Dehydro-4-deoxy-D-glucarate <=> Pyruvate + 2-Hydroxy-3-oxopropanoate (R02754, EC 4.1.2.20). Catalysed by 2-dehydro-3-deoxyglucarate aldolase: yhaF.
* D-Glucarate <=> 2-Dehydro-3-deoxy-D-glucarate. D-Glucarate <=> 2-Dehydro-3-deoxy-D-glucarate + H2O (R08056, EC 4.2.1.40). Catalysed by glucarate dehydratase: gudD.
* L-Gulonate <=> D-Fructuronate. L-Gulonate + NAD+ <=> D-Fructuronate + NADH + H+ (R10848, EC 1.1.1.380). Catalysed by L-gulonate 5-dehydrogenase: rspB (EC958_1798).
* 3-Dehydro-L-gulonate <=> (4R,5S)-4,5,6-Trihydroxy-2,3-dioxohexanoate. 3-Dehydro-L-gulonate + NAD+ <=> (4R,5S)-4,5,6-Trihydroxy-2,3-dioxohexanoate + NADH + H+ (R02637, EC 1.1.1.130). Catalysed by 3-dehydro-L-gulonate 2-dehydrogenase: yiaK (EC958_3982).
* 3-Dehydro-L-gulonate <=> (4R,5S)-4,5,6-Trihydroxy-2,3-dioxohexanoate. 3-Dehydro-L-gulonate + NADP+ <=> (4R,5S)-4,5,6-Trihydroxy-2,3-dioxohexanoate + NADPH + H+ (R02639, EC 1.1.1.130). Catalysed by 3-dehydro-L-gulonate 2-dehydrogenase: yiaK.
* 3-Dehydro-L-gulonate <=> 3-Dehydro-L-gulonate 6-phosphate. 3-Dehydro-L-gulonate + ATP <=> 3-Dehydro-L-gulonate 6-phosphate + ADP (R07127, EC 2.7.1.53). Catalysed by L-xylulokinase: lyxK (EC958_3988).
* L-Xylulose <=> L-Xylulose 5-phosphate. ATP + L-Xylulose <=> ADP + L-Xylulose 5-phosphate (R01901, EC 2.7.1.53). Catalysed by L-xylulokinase: lyxK.
* L-Xylulose <=> L-Xylulose 1-phosphate. ATP + L-Xylulose <=> ADP + L-Xylulose 1-phosphate (R01902, EC 2.7.1.5). Catalysed by rhamnulokinase: rhaB (EC958_4387).
* L-Xylulose 1-phosphate <=> Glycolaldehyde. L-Xylulose 1-phosphate <=> Glycerone phosphate + Glycolaldehyde (R01785, EC 4.1.2.19). Catalysed by rhamnulose-1-phosphate aldolase: rhaD (EC958_4385).
* L-Arabinose <=> L-Ribulose (R01761, EC 5.3.1.4). Catalysed by L-arabinose isomerase: araA (EC958_0196).
* O-Succinyl-L-homoserine <=> 2-Oxobutanoate. O-Succinyl-L-homoserine + H2O <=> 2-Oxobutanoate + Succinate + Ammonia (R00999, EC 2.5.1.48). Catalysed by cystathionine gamma-synthase: metB.
* O-Succinyl-L-homoserine <=> L-Homocysteine. O-Succinyl-L-homoserine + Hydrogen sulfide <=> L-Homocysteine + Succinate (R01288, EC 2.5.1.48). Catalysed by cystathionine gamma-synthase: metB.
* 3-Hydroxyanthranilate <=> Cinnavalininate. 2 3-Hydroxyanthranilate + 4 Oxygen <=> Cinnavalininate + 2 Superoxide + 2 Hydrogen peroxide + 2 H+ (R02670, EC 1.11.1.21, 1.11.1.6). Catalysed by catalase: katE (EC958_1953); catalase-peroxidase: katG.
* Nicotinate D-ribonucleotide <=> Nicotinate. Nicotinate D-ribonucleotide + Diphosphate + ADP + Orthophosphate <=> Nicotinate + 5-Phospho-alpha-D-ribose 1-diphosphate + ATP + H2O + H+ (R01724, EC 6.3.4.21). Catalysed by nicotinate phosphoribosyltransferase: pncB (EC958_1142).
* Nicotinate <=> Nicotinamide. Nicotinamide + H2O <=> Nicotinate + Ammonia (R01268, EC 3.5.1.19). Catalysed by nicotinamidase/pyrazinamidase: ydjB (EC958_1989).
* Nicotinate D-ribonucleotide <=> Deamino-NAD+. Deamino-NAD+ + H2O <=> AMP + Nicotinate D-ribonucleotide (R03004, EC 3.6.1.22, 3.6.1.9). Catalysed by NAD+ diphosphatase: nudC (EC958_5107); nucleoside triphosphate diphosphatase: mazG.
* Nicotinate D-ribonucleotide <=> Nicotinate D-ribonucleoside. Nicotinate D-ribonucleotide + H2O <=> Nicotinate D-ribonucleoside + Orthophosphate (R03346, EC 3.1.3.5). Catalysed by 5'-nucleotidase: nagD; 5'/3'-nucleotidase: surE; 5'-nucleotidase / UDP-sugar diphosphatase: ushA.
* Nicotinate D-ribonucleoside <=> Nicotinate. Nicotinate D-ribonucleoside + Orthophosphate <=> Nicotinate + alpha-D-Ribose 1-phosphate + H+ (R02295, EC 2.4.2.1). Catalysed by purine-nucleoside phosphorylase: xapA; purine-nucleoside phosphorylase: deoD.
* NAD+ <=> NADP+. ATP + NAD+ <=> ADP + NADP+ (R00104, EC 2.7.1.23). Catalysed by NAD+ kinase: yfjB (EC958_2917).
* NAD+ <=> NADP+. NADPH + NAD+ <=> NADP+ + NADH (R00112, EC 1.6.1.1). Catalysed by NAD(P) transhydrogenase: sthA (EC958_4448).
* NAD+ <=> Nicotinamide. NAD+ + Histone N6-acetyl-L-lysine + H2O <=> Nicotinamide + Histone-L-lysine + O-Acetyl-ADP-ribose + H+ (R10633, EC 2.3.1.286). Catalysed by NAD-dependent protein deacetylase/lipoamidase: cobB (EC958_1317).
* NAD+ <=> Nicotinamide. NAD+ + Protein N6-acetyl-L-lysine + H2O <=> Nicotinamide + Protein lysine + O-Acetyl-ADP-ribose + H+ (R10634, EC 2.3.1.286). Catalysed by NAD-dependent protein deacetylase/lipoamidase: cobB.
* NAD+ <=> NADP+. NADPH + NAD+ + H+ <=> NADP+ + NADH + H+ (R13176, EC 7.1.1.1). Catalysed by proton-translocating NAD(P)+ transhydrogenase subunit alpha: pntA (EC958_1822); proton-translocating NAD(P)+ transhydrogenase subunit beta: pntB (EC958_1821).
* dGDP <=> dGTP. dGTP + Pyruvate <=> dGDP + Phosphoenolpyruvate (R01858, EC 2.7.1.40). Catalysed by pyruvate kinase: pykF, pykA.
* dGDP <=> dGMP. ATP + dGMP <=> ADP + dGDP (R02090, EC 2.7.4.8). Catalysed by guanylate kinase: EC958_4055.
* dCDP <=> dCMP. ATP + dCMP <=> ADP + dCDP (R01665, EC 2.7.4.25). Catalysed by CMP/dCMP kinase: EC958_1120.
* 2-(alpha-D-Mannosyl)-3-phosphoglycerate <=> 2-O-(alpha-D-Mannosyl)-D-glycerate. 2-(alpha-D-Mannosyl)-3-phosphoglycerate + H2O <=> 2-O-(alpha-D-Mannosyl)-D-glycerate + Orthophosphate (R05790, EC 3.1.3.70). Catalysed by mannosyl-3-phosphoglycerate phosphatase: EC958_2220.
* L-Galactonate <=> D-Tagaturonate. L-Galactonate + NAD+ <=> D-Tagaturonate + NADH + H+ (R12146, EC 1.1.1.414). Catalysed by L-galactonate 5-dehydrogenase: EC958_0088.
* L-Alanine <=> D-Alanine (R00401, EC 5.1.1.1). Catalysed by alanine racemase: dadX (EC958_1429), EC958_4512.
* Formate <=> CO2. Formate + NAD+ <=> H+ + CO2 + NADH (R00519, EC 1.17.1.9). Catalysed by formate dehydrogenase major subunit: EC958_4377, EC958_4380; formate dehydrogenase iron-sulfur subunit: fdoH (EC958_4376); formate dehydrogenase subunit gamma: fdoI (EC958_4375).
* Formyl-CoA <=> Oxalyl-CoA. Oxalyl-CoA <=> Formyl-CoA + CO2 (R01908, EC 4.1.1.8). Catalysed by oxalyl-CoA decarboxylase: EC958_4994.
* Formyl-CoA + Oxalate <=> Oxalyl-CoA + Formate. Formyl-CoA + Oxalate <=> Formate + Oxalyl-CoA (R07290, EC 2.8.3.16). Catalysed by formyl-CoA transferase: yfdW (EC958_4995).
* L-Arginine <=> D-Arginine (R00567, EC 5.1.1.10). Catalysed by amino-acid racemase: ygeA.
* Indole <=> L-Tryptophan. L-Tryptophan + H2O <=> Indole + Pyruvate + Ammonia (R00673, EC 4.1.99.1). Catalysed by tryptophanase: tnaA (EC958_4181).
* Indole <=> L-Tryptophan. L-Serine + Indole <=> L-Tryptophan + H2O (R00674, EC 4.2.1.20). Catalysed by tryptophan synthase alpha chain: trpA; tryptophan synthase beta chain: trpB.
* 3-Dehydroshikimate <=> Shikimate. Shikimate + NAD+ <=> 3-Dehydroshikimate + NADH + H+ (R06847, EC 1.1.1.282). Catalysed by quinate/shikimate dehydrogenase: ydiB.
* Pyridoxal phosphate <=> Pyridoxamine phosphate. Pyridoxamine phosphate + H2O + Oxygen <=> Pyridoxal phosphate + Ammonia + Hydrogen peroxide (R00277, EC 1.4.3.5). Catalysed by pyridoxamine 5'-phosphate oxidase: pdxH.
* Pyridoxamine phosphate <=> Pyridoxamine. ATP + Pyridoxamine <=> ADP + Pyridoxamine phosphate (R02493, EC 2.7.1.35). Catalysed by pyridoxine kinase: pdxY, pdxK.
* D-Glucono-1,5-lactone <=> D-Glucose. D-Glucose + Ubiquinone <=> D-Glucono-1,5-lactone + Ubiquinol (R06620, EC 1.1.5.2). Catalysed by quinoprotein glucose dehydrogenase: EC958_0266.
* D-Gluconic acid <=> 6-Phospho-D-gluconate. ATP + D-Gluconic acid <=> ADP + 6-Phospho-D-gluconate (R01737, EC 2.7.1.12). Catalysed by gluconokinase: gntK (EC958_3832).
* 2-Dehydro-3-deoxy-D-gluconate <=> (4S)-4,6-Dihydroxy-2,5-dioxohexanoate. 2-Dehydro-3-deoxy-D-gluconate + NAD+ <=> (4S)-4,6-Dihydroxy-2,5-dioxohexanoate + NADH + H+ (R01542, EC 1.1.1.127). Catalysed by 2-dehydro-3-deoxy-D-gluconate 5-dehydrogenase: EC958_3142.
* O-Phospho-L-serine <=> L-Cysteine. O-Phospho-L-serine + Hydrogen sulfide <=> L-Cysteine + Orthophosphate (R07274, EC 2.5.1.47). Catalysed by cysteine synthase: cysK.
* Thiamine <=> Thiamin monophosphate. ATP + Thiamine <=> ADP + Thiamin monophosphate (R02134, EC 2.7.1.89). Catalysed by thiamine kinase: ycfN (EC958_1303).
* Thymine <=> Thymidine. Thymidine + Orthophosphate <=> Thymine + 2-Deoxy-D-ribose 1-phosphate (R01570, EC 2.4.2.2, 2.4.2.4). Catalysed by thymidine phosphorylase: deoA (EC958_0112); purine/pyrimidine-nucleoside phosphorylase: yaiE.
* Thymidine <=> dTMP. ATP + Thymidine <=> ADP + dTMP (R01567, EC 2.7.1.21). Catalysed by thymidine kinase: EC958_1512.
* dTTP <=> dTMP. dTTP + H2O <=> dTMP + Diphosphate (R11323, EC 3.6.1.9, 3.6.1.-). Catalysed by nucleoside triphosphate diphosphatase: mazG; nucleoside triphosphate pyrophosphatase: yhdE.
* dTMP <=> Thymine. dTMP + H2O <=> Thymine + 2-Deoxy-D-ribose 1-phosphate (R12956, EC 3.2.2.10). Catalysed by pyrimidine/purine-5'-nucleotide nucleosidase: ygdH.
* Thymidine <=> dTMP. dTMP + H2O <=> Thymidine + Orthophosphate (R01569, EC 3.1.3.5, 3.1.3.89, 3.1.3.-). Catalysed by 5'-nucleotidase: nagD; 5'/3'-nucleotidase: surE; 5'-deoxynucleotidase: yfbR; pyrimidine 5'-nucleotidase: yjjG; 5'-nucleotidase / UDP-sugar diphosphatase: ushA.
* 7,8-Diaminononanoate <=> 8-Amino-7-(carboxyamino)nonanoate. 7,8-Diaminononanoate + CO2 <=> 8-Amino-7-(carboxyamino)nonanoate (R12933, EC 6.3.3.3). Catalysed by dethiobiotin synthetase: bioD, ynfK.
* 3-Hydroxypimeloyl-CoA <=> 3-Oxopimeloyl-CoA. 3-Hydroxypimeloyl-CoA + NAD+ <=> 3-Oxopimeloyl-CoA + NADH + H+ (R05305, EC 1.1.1.35). Catalysed by 3-hydroxyacyl-CoA dehydrogenase / enoyl-CoA hydratase / 3-hydroxybutyryl-CoA epimerase: EC958_2675; 3-hydroxyacyl-CoA dehydrogenase / enoyl-CoA hydratase / 3-hydroxybutyryl-CoA epimerase / enoyl-CoA isomerase: fadB.
* 3-Oxopimeloyl-CoA <=> Glutaryl-CoA. 3-Oxopimeloyl-CoA + CoA <=> Glutaryl-CoA + Acetyl-CoA (R05586, EC 2.3.1.16). Catalysed by acetyl-CoA acyltransferase: EC958_2676, fadA.
* Biotin <=> Biotinyl-5'-AMP. ATP + Biotin <=> Diphosphate + Biotinyl-5'-AMP (R01074, EC 6.3.4.15). Catalysed by BirA family transcriptional regulator, biotin operon repressor / biotin---[acetyl-CoA-carboxylase] ligase: birA (EC958_5089).
* Biotinyl-5'-AMP <=> Holo-[carboxylase]. Biotinyl-5'-AMP + Apo-[carboxylase] <=> AMP + Holo-[carboxylase] (R05145, EC 6.3.4.15). Catalysed by BirA family transcriptional regulator, biotin operon repressor / biotin---[acetyl-CoA-carboxylase] ligase: birA.
* Allantoate <=> (S)-Ureidoglycine. Allantoate + H2O <=> (S)-Ureidoglycine + Ammonia + CO2 (R02423, EC 3.5.3.9). Catalysed by allantoate deiminase: ylbB (EC958_0654).
* (S)-Ureidoglycine <=> (S)-Ureidoglycolate. (S)-Ureidoglycine + H2O <=> (S)-Ureidoglycolate + Ammonia (R05554, EC 3.5.3.26). Catalysed by (S)-ureidoglycine aminohydrolase: ylbA (EC958_0653).
* (S)-Ureidoglycolate <=> Urea. (S)-Ureidoglycolate <=> Glyoxylate + Urea (R00776, EC 4.3.2.3). Catalysed by ureidoglycolate lyase: ybbT (EC958_0644).
* HCO3- <=> CO2. HCO3- + H+ <=> CO2 + H2O (R10092, EC 4.2.1.1). Catalysed by carbonic anhydrase: yadF (EC958_0268).
* (S)-Ureidoglycolate <=> Oxalureate. (S)-Ureidoglycolate + NAD+ <=> Oxalureate + NADH + H+ (R02935, EC 1.1.1.350). Catalysed by ureidoglycolate dehydrogenase (NAD+): allD (EC958_0655).
* (S)-Ureidoglycolate <=> Oxalureate. (S)-Ureidoglycolate + NADP+ <=> Oxalureate + NADPH + H+ (R02936, EC 1.1.1.154). Catalysed by ureidoglycolate dehydrogenase (NAD+): allD.
* Starch <=> Dextrin. Starch <=> Dextrin + Maltose (R02112, EC 3.2.1.1). Catalysed by alpha-amylase: amyA (EC958_2195), malS (EC958_3978).
* Maltodextrin <=> Maltose. Maltodextrin + H2O <=> Maltose (R11262, EC 3.2.1.1). Catalysed by alpha-amylase: amyA, malS.
* Maltose <=> D-Glucose. Maltose + H2O <=> 2 D-Glucose (R00028, EC 3.2.1.20). Catalysed by alpha-glucosidase: malZ, EC958_4077.
* Maltose <=> D-Glucose. Amylose + n D-Glucose <=> n Maltose (R05196, EC 2.4.1.25). Catalysed by 4-alpha-glucanotransferase: malQ.
* Tetrahydrobiopterin <=> 7,8-Dihydrobiopterin. Tetrahydrobiopterin + NADP+ <=> 7,8-Dihydrobiopterin + NADPH + H+ (R11765, EC 1.5.1.3). Catalysed by dihydrofolate reductase: folA.
* O-Acetyl-L-serine <=> S-Sulfo-L-cysteine. O-Acetyl-L-serine + Thiosulfate <=> S-Sulfo-L-cysteine + Acetate (R03132, EC 2.5.1.144). Catalysed by S-sulfo-L-cysteine synthase (O-acetyl-L-serine-dependent): cysM (EC958_2747).
* Naringenin <=> Naringenin 7-O-beta-D-glucoside. Naringenin 7-O-beta-D-glucoside + H2O <=> Naringenin + beta-D-Glucose (R13081, EC 3.2.1.21). Catalysed by beta-glucosidase: bglX.
* N-Acetylneuraminate <=> N-Acetyl-D-mannosamine. N-Acetylneuraminate <=> N-Acetyl-D-mannosamine + Pyruvate (R01811, EC 4.1.3.3). Catalysed by N-acetylneuraminate lyase: EC958_3301, nanA (EC958_3618).
* (S)-4-Hydroxymandelonitrile <=> Dhurrin. Dhurrin + H2O <=> (S)-4-Hydroxymandelonitrile + beta-D-Glucose (R10035, EC 3.2.1.21). Catalysed by beta-glucosidase: bglX.
* 3-Dehydrosphinganine <=> Oxidized ceramide. 3-Dehydrosphinganine + Acyl-CoA <=> Oxidized ceramide + CoA (R13552, EC 2.3.1.-). Catalysed by bacterial ceramide synthase: EC958_3367.
